A KEGG organism pathway
Organism: Tardiphaga robiniae (Prokaryotes > Bacteria > Alphaproteobacteria > Tardiphaga)
Genes are placed on KEGG's reference pathway by orthology. The organism may not use every step.

[Reaction sequence 1]
Step 1: Sulfate => Adenylyl sulfate. ATP + Sulfate <=> Diphosphate + Adenylyl sulfate (R00529, EC 2.7.7.4). Catalysed by bifunctional enzyme CysN/CysC: cysC (HB776_07385).
Step 2: Adenylyl sulfate => 3'-Phosphoadenylyl sulfate. ATP + Adenylyl sulfate <=> ADP + 3'-Phosphoadenylyl sulfate (R00509, EC 2.7.1.25). Catalysed by bifunctional enzyme CysN/CysC: cysC.
Step 3: 3'-Phosphoadenylyl sulfate => Sulfite. Thioredoxin + 3'-Phosphoadenylyl sulfate <=> Thioredoxin disulfide + Sulfite + Adenosine 3',5'-bisphosphate (R02021, EC 1.8.4.8). Catalysed by phosphoadenosine phosphosulfate reductase: HB776_07375.
Step 4: Sulfite => Hydrogen sulfide. Hydrogen sulfide + 3 NADP+ + 3 H2O <=> Sulfite + 3 NADPH + 3 H+ (R00858, EC 1.8.1.2). Catalysed by sulfite reductase (NADPH) flavoprotein alpha-component: HB776_07395; sulfite reductase (NADPH) hemoprotein beta-component: HB776_15830.

[Further reactions]
- Thiosulfate => Sulfate. Thiosulfate + 5 H2O + 8 Ferricytochrome c <=> 2 Sulfate + 8 Ferrocytochrome c + 10 H+ (R10151). Catalysed by L-cysteine S-thiosulfotransferase: soxA (HB776_12310), soxA (HB776_16295); L-cysteine S-thiosulfotransferase: soxX (HB776_12315), soxX (HB776_16310); S-sulfosulfanyl-L-cysteine sulfohydrolase: soxB (HB776_12295); sulfane dehydrogenase subunit SoxC: soxC (HB776_12290), soxC (HB776_12585); sulfur-oxidizing protein SoxY: soxY (HB776_12305), HB776_16305, HB776_18835; sulfur-oxidizing protein SoxZ: soxZ (HB776_12300), soxZ (HB776_16300); S-disulfanyl-L-cysteine oxidoreductase SoxD: HB776_12285, HB776_12580.
- Hydrogen sulfide => Sulfur. Hydrogen sulfide + 2 Ferricytochrome c <=> Sulfur + 2 Ferrocytochrome c + 2 H+ (R09499, EC 1.8.2.3). Catalysed by sulfide dehydrogenase [flavocytochrome c] flavoprotein chain: HB776_16315; cytochrome subunit of sulfide dehydrogenase: HB776_16320.
- Hydrogen sulfide => L-Cysteine. O-Acetyl-L-serine + Hydrogen sulfide <=> L-Cysteine + Acetate (R00897, EC 2.5.1.47). Catalysed by cysteine synthase: cysK (HB776_02930), HB776_08140.

This pathway is Sulfur cycle - Tardiphaga robiniae.
KEGG pathway trb01320
Class: Pathway map

[Modules complete in this genome]
- Cysteine biosynthesis, serine => cysteine (M00021)
- Sulfur oxidation, SOX system, thiosulfate => sulfate (M00595)
- Sulfide oxidation, sulfide => sulfur (M00985)
